Ubiquinone and other terpenoid-quinone biosynthesis in Escherichia coli O83 H1 str NRG 857C
Subsystem of AGORA2 Escherichia coli O83 H1 str NRG 857C, a genome-scale metabolic model of Escherichia coli O83 H1 str NRG 857C, version 2.01. It holds 28 reactions and 17 genes.

1. oxidoreductase, EC 1.14.13.-
   2-Octaprenyl-3-methyl-6-methoxy-1,4-benzoquinone + NADPH + O2 => H2O + NADP+ + 2-Octaprenyl-3-methyl-5-hydroxy-6-methoxy-1,4-benzoquinone  (cytosol)
   Genes: 685038.3.601_16.peg
   MetaNetX MNXR60025

2. 3-demethylubiquinone-9 3-o-methyltransferase, EC 2.1.1.64
   S-Adenosyl-L-methionine + 2-Octaprenyl-3-methyl-5-hydroxy-6-methoxy-1,4-benzoquinone <=> S-Adenosyl-L-homocysteine + Ubiquinone-8  (cytosol)
   Genes: 685038.3.2295_11.peg or 685038.3.2295_11.peg
   MetaNetX MNXR85363

3. S-adenosylmethione,2-demthylmenaquinone methyltransferase (menaquinone 7)
   S-Adenosyl-L-homocysteine + Menaquinol 7 + NADP+ => 2-Demethylmenaquinone 7 + S-Adenosyl-L-methionine + NADPH  (cytosol)
   MetaNetX MNXR93929

4. 1,4-dihydroxy-2-naphthoate polyprenyltransferase, EC 2.5.1.74
   2-Demethylmenaquinone 7 + CO2 + NADH + Diphosphate => 1,4-Dihydroxy-2-naphthoate + all-trans-Heptaprenyl diphosphate + NAD+  (cytosol)
   MetaNetX MNXR79883

5. 1,4-dihydroxy-2-naphthoate octaprenyltransferase
   1,4-Dihydroxy-2-naphthoate + all-trans-Octaprenyl diphosphate => 2-Demethylmenaquinone 8 + CO2 + H+ + Diphosphate  (cytosol)
   Genes: 685038.3.4003.peg

6. S-adenosylmethione:2-demthylmenaquinone methyltransferase (menaquinone 8)
   2-Demethylmenaquinone 8 + S-Adenosyl-L-methionine <=> S-Adenosyl-L-homocysteine + H+ + Menaquinone 8  (cytosol)
   Genes: 685038.3.3907.peg
   MetaNetX MNXR68360

7. 1,4-dihydroxy-2-naphthoate octaprenyltransferase, EC 2.5.1.74
   1,4-Dihydroxy-2-naphthoate + H+ + all-trans-Octaprenyl diphosphate => 2-Demethylmenaquinol 8 + CO2 + Diphosphate  (cytosol)
   MetaNetX MNXR55224

8. S-adenosylmethione:2-demthylmenaquinole methyltransferase (menaquinone 8), EC 2.1.1.163
   2-Demethylmenaquinol 8 + S-Adenosyl-L-methionine => S-Adenosyl-L-homocysteine + H+ + Menaquinol 8  (cytosol)
   MetaNetX MNXR710

9. 3-Dimethylubiquinonol 3-methyltransferase, EC 2.1.1.64
   2-Octaprenyl-3-methyl-5-hydroxy-6-methoxy-1,4-benzoquinol + S-Adenosyl-L-methionine => S-Adenosyl-L-homocysteine + H+ + Ubiquinol-8  (cytosol)
   MetaNetX MNXR1632

10. 2-octaprenyl-6-hydroxyphenol methylase, EC 2.1.1.222, 2.1.1.64
   2-Octaprenyl-6-hydroxyphenol + S-Adenosyl-L-methionine => 2-Octaprenyl-6-methoxyphenol + S-Adenosyl-L-homocysteine + H+  (cytosol)
   Genes: 685038.3.2295_11.peg or 685038.3.2295_11.peg
   MetaNetX MNXR3953

11. 2-octaprenyl-6-methoxyphenol hydroxylase, EC 1.14.13.-
   2-Octaprenyl-6-methoxyphenol + O2 => 2-Octaprenyl-6-methoxy-1,4-benzoquinone + H2O  (cytosol)
   Genes: 685038.3.2914.peg
   MetaNetX MNXR80794

12. 2-octaprenyl-6-methoxyphenol hydroxylase (anaerobic), EC 1.14.13.-
   2-Octaprenyl-6-methoxyphenol + 2 ATP + 3 H2O + NAD+ => 2-Octaprenyl-6-methoxy-1,4-benzoquinol + 2 ADP + 3 H+ + NADH + 2 phosphate  (cytosol)

13. 2-Octaprenyl-6-methoxy-benzoquinol methylase, EC 2.1.1.201
   2-Octaprenyl-6-methoxy-1,4-benzoquinol + S-Adenosyl-L-methionine => 2-Octaprenyl-3-methyl-6-methoxy- 1,4-benzoquinol + S-Adenosyl-L-homocysteine + H+  (cytosol)
   MetaNetX MNXR69584

14. 2-Octaprenyl-3-methyl-6-methoxy-1,4-benzoquinol hydroxylase (anaerobic), EC 1.14.13.-
   2-Octaprenyl-3-methyl-6-methoxy- 1,4-benzoquinol + 2 ATP + 3 H2O + NAD+ => 2-Octaprenyl-3-methyl-5-hydroxy-6-methoxy-1,4-benzoquinol + 2 ADP + 3 H+ + NADH + 2 phosphate  (cytosol)
   MetaNetX MNXR69587

15. Chorismate pyruvate lyase, EC 4.1.3.40
   chorismate => 4-hydroxybenzoate + Pyruvate  (cytosol)
   Genes: 685038.3.4120_1.peg
   MetaNetX MNXR1161

16. Hydroxybenzoate octaprenyltransferase, EC 2.5.1.39
   4-hydroxybenzoate + all-trans-Octaprenyl diphosphate => 3-Octaprenyl-4-hydroxybenzoate + Diphosphate  (cytosol)
   Genes: 685038.3.4121_4.peg
   MetaNetX MNXR55621

17. Octaprenyl-hydroxybenzoate decarboxylase, EC 4.1.1.-
   3-Octaprenyl-4-hydroxybenzoate + H+ => 2-Octaprenylphenol + CO2  (cytosol)
   Genes: 685038.3.3915_6.peg
   MetaNetX MNXR3978

18. R04987, EC 1.14.13.-
   2-Octaprenylphenol + H+ + NADPH + O2 => 2-Octaprenyl-6-hydroxyphenol + H2O + NADP+  (cytosol)
   Genes: 685038.3.2913.peg
   MetaNetX MNXR15867

19. 2-Octaprenylphenol hydroxylase (anaerobic)
   2-Octaprenylphenol + 2 ATP + 3 H2O + NAD+ => 2-Octaprenyl-6-hydroxyphenol + 2 ADP + 3 H+ + NADH + 2 phosphate  (cytosol)
   MetaNetX MNXR3981

20. 2 succinyl 6 hydroxy 2 4 cyclohexadiene 1 carboxylate synthase, EC 4.2.99.20, 2.2.1.9
   2-Oxoglutarate + H+ + Isochorismate <=> 2-Succinyl-6-hydroxy-2,4-cyclohexadiene-1-carboxylate + CO2 + Pyruvate  (cytosol)
   MetaNetX MNXR27537

21. O-succinylbenzoate-CoA synthase, EC 4.2.1.-
   2-Succinyl-6-hydroxy-2,4-cyclohexadiene-1-carboxylate => H2O + o-Succinylbenzoate  (cytosol)
   Genes: 685038.3.2327.peg
   MetaNetX MNXR4945

22. o-succinylbenzoate-CoA ligase, EC 6.2.1.26
   ATP + CoA + o-Succinylbenzoate => AMP + Diphosphate + O-Succinylbenzoyl-CoA  (cytosol)
   Genes: 685038.3.2326.peg
   MetaNetX MNXR4944

23. 1,4-dihydroxy-2-naphthoyl-CoA synthase
   H+ + O-Succinylbenzoyl-CoA => 1,4-Dihydroxy-2-naphthoyl-CoA + H2O  (cytosol)
   Genes: NRG857_11475

24. 1,4-dihydroxy-2-naphthoyl-CoA hydrolase
   1,4-Dihydroxy-2-naphthoyl-CoA + H2O => CoA + 1,4-Dihydroxy-2-naphthoate + H+  (cytosol)
   Genes: 685038.3.1703.peg

25. naphthoate synthase, EC 4.1.3.36
   O-Succinylbenzoyl-CoA => CoA + 1,4-Dihydroxy-2-naphthoate  (cytosol)
   Genes: 685038.3.2328.peg
   MetaNetX MNXR3857

26. isochorismate synthase, EC 5.4.99.6
   chorismate <=> Isochorismate  (cytosol)
   Genes: 685038.3.2331.peg
   MetaNetX MNXR3070

27. 2-succinyl-5-enolpyruvyl-6-hydroxy-3-cyclohexene-1-carboxylic-acid synthase, EC 2.2.1.9
   2-Oxoglutarate + H+ + Isochorismate => 2-Succinyl-5-enolpyruvyl-6-hydroxy-3-cyclohexene-1-carboxylate + CO2  (cytosol)
   Genes: 685038.3.2330.peg
   MetaNetX MNXR57284

28. 2-succinyl-6-hydroxy-2,4-cyclohexadiene-1-carboxylate synthase, EC 4.2.99.20
   2-Succinyl-5-enolpyruvyl-6-hydroxy-3-cyclohexene-1-carboxylate => 2-Succinyl-6-hydroxy-2,4-cyclohexadiene-1-carboxylate + Pyruvate  (cytosol)
   Genes: 685038.3.2329.peg
   MetaNetX MNXR57288

Genes: 685038.3.601_16.peg, 685038.3.2914.peg, 685038.3.3907.peg, 685038.3.4120_1.peg, 685038.3.4003.peg, NRG857_11475, 685038.3.2295_11.peg, 685038.3.4121_4.peg, 685038.3.2331.peg, 685038.3.1703.peg, 685038.3.2913.peg, 685038.3.2328.peg, 685038.3.3915_6.peg, 685038.3.2330.peg, 685038.3.2329.peg, 685038.3.2326.peg, 685038.3.2327.peg